Oxford Tomato Core Model (nadinetoepfer/mmon-gcm): removal of superoxide radicals
Organism: an organism or community that the file does not name
3 reactions.

1. CATAL-RXN:Catalase (CATAL_RXN_x), EC 1.11.1.6
   2 HYDROGEN-PEROXIDE => OXYGEN-MOLECULE + 2 H2O  (peroxisome)

2. SUPEROX-DISMUT-RXN:Superoxide dismutase (SUPEROX_DISMUT_RXN_p), EC 1.15.1.1
   2 SUPER-OXIDE + 2 H+ => OXYGEN-MOLECULE + HYDROGEN-PEROXIDE  (plastid)

3. SUPEROX-DISMUT-RXN:Superoxide dismutase (SUPEROX_DISMUT_RXN_c), EC 1.15.1.1
   2 H+ + 2 SUPER-OXIDE => HYDROGEN-PEROXIDE + OXYGEN-MOLECULE  (cytoplasm)